HEME DEGRADATION in an organism or community that the file does not name
Subsystem of iCHO_K1_used (KontoravdiLab/Bilevel-strain-design), a genome-scale metabolic model of an organism or community that the file does not name. It holds 3 reactions and 4 genes.

1. Heme oxygenase 1 (HOXG), EC 1.14.99.3
   3 O2 + 5 H+ + 3 NADPH(-4) + Protoheme => 3 NADP(-3) + 3 H2O + carbon monoxide + Fe2+ + Biliverdin(2-); Dehydrobilirubin  (cytosol)
   Genes: (100756872) or (100773727)

2. Nad(p)h biliverdin reductase (BILIRED), EC 1.3.1.24
   H+ + NADPH(-4) + Biliverdin(2-); Dehydrobilirubin => NADP(-3) + bilirubin(2-)  (cytosol)
   Genes: (100768929) or (100751522)

3. Nadh biliverdin reductase (BILIRED2), EC 1.3.1.24
   H+ + NADH(2-) + Biliverdin(2-); Dehydrobilirubin => NAD(1-) + bilirubin(2-)  (cytosol)
   Genes: (100768929) or (100751522)

Genes: 100768929, 100751522, 100756872, 100773727